Valine, leucine and isoleucine biosynthesis in Gardnerella vaginalis (strain ATCC 14019 / 317)
Subsystem of Path2Models BMID000000141481, a genome-scale metabolic model of Gardnerella vaginalis (strain ATCC 14019 / 317). It holds 12 reactions and 5 genes.
The model assigns no subsystems; reactions are grouped by the KEGG pathway of their KEGG reaction, so a group may be only a fragment of its pathway. Arrows are two-way because the pipeline did not curate directions.

1. 2,3-Dihydroxy-3-methylbutanoate hydro-lyase, EC 4.2.1.9
   2,3-dihydroxy-3-methylbutanoate <-> H2O + 3-methyl-2-oxobutanoate  (intracellular)

2. L-Valine:2-oxoglutarate aminotransferase, EC 2.6.1.42, 2.6.1.6
   3-methyl-2-oxobutanoate + L-glutamate <-> L-valine zwitterion + 2-oxoglutarate  (intracellular)
   Genes: HMPREF0421_20722 or HMPREF0421_20226 or MetaCyc_GI3V_754_MONOMER

3. L-Isoleucine:2-oxoglutarate aminotransferase, EC 2.6.1.42, 2.6.1.67
   2-oxoglutarate + L-isoleucine zwitterion <-> (S)-3-methyl-2-oxovalerate + L-glutamate  (intracellular)
   Genes: HMPREF0421_20722 or MetaCyc_GI3V_754_MONOMER

4. L-Isoleucine:NAD+ oxidoreductase(deaminating), EC 1.4.1.9
   H2O + L-isoleucine zwitterion + NAD(+) <-> H(+) + NADH(2-) + NH4(+) + (S)-3-methyl-2-oxovalerate  (intracellular)
   Genes: HMPREF0421_20722

5. (R)-2,3-Dihydroxy-3-methylpentanoate hydro-lyase, EC 4.2.1.9
   H2O + (S)-3-methyl-2-oxovalerate <-> (2R,3R)-2,3-dihydroxy-3-methylpentanoate  (intracellular)

6. L-leucine:NAD+ oxidoreductase (deaminating), EC 1.4.1.9
   H(+) + NADH(2-) + NH4(+) + 4-methyl-2-oxopentanoate <-> L-leucine zwitterion + H2O + NAD(+)  (intracellular)
   Genes: HMPREF0421_20722

7. L-Leucine:2-oxoglutarate aminotransferase, EC 2.6.1.42, 2.6.1.6, 2.6.1.67
   4-methyl-2-oxopentanoate + L-glutamate <-> L-leucine zwitterion + 2-oxoglutarate  (intracellular)
   Genes: HMPREF0421_20722 or MetaCyc_GI3V_754_MONOMER

8. L-Valine:NAD+ oxidoreductase(deaminating), EC 1.4.1.23, 1.4.1.9
   H(+) + NADH(2-) + NH4(+) + 3-methyl-2-oxobutanoate <-> L-valine zwitterion + H2O + NAD(+)  (intracellular)
   Genes: HMPREF0421_20226 or HMPREF0421_20722

9. L-Valine:pyruvate aminotransferase, EC 2.6.1.66
   3-methyl-2-oxobutanoate + L-alanine zwitterion <-> L-valine zwitterion + pyruvate  (intracellular)
   Genes: HMPREF0421_20226 or HMPREF0421_20722

10. pyruvate:2-oxobutanoate acetaldehydetransferase (decarboxylating), EC 2.2.1.6, 4.1.3.18
   H(+) + 2-oxobutanoate + pyruvate <-> (S)-2-hydroxy-2-ethyl-3-oxobutanoate + CO(2)  (intracellular)
   Genes: HMPREF0421_20896 or MetaCyc_GI3V_932_MONOMER

11. pyruvate:pyruvate acetaldehydetransferase (decarboxylating), EC 2.2.1.6, 4.1.3.18
   H(+) + 2 pyruvate <-> CO(2) + 2-acetyllactate  (intracellular)
   Genes: HMPREF0421_20896 or MetaCyc_GI3V_932_MONOMER

12. L-threonine ammonia-lyase (2-oxobutanoate-forming), EC 4.3.1.19
   NH4(+) + 2-oxobutanoate <-> L-threonine zwitterion  (intracellular)

Genes: HMPREF0421_20722, HMPREF0421_20226, MetaCyc_GI3V_754_MONOMER, HMPREF0421_20896, MetaCyc_GI3V_932_MONOMER